BY (cumbof/muODE): 6-hydroxymethyl-dihydropterin diphosphate biosynthesis IV (Plasmodium)
Organism: an organism or community that the file does not name
5 reactions and 1 gene.

1. GTP 7,8-8,9-dihydrolase (rxn00299_c0), EC 3.5.4.16
   H2O + GTP => 2 H+ + Formate + 7,8-Dihydroneopterin 3'-triphosphate  (cytosol)
   Genes: CM170637_1_179

2. formamidopyrimidine nucleoside triphosphate amidohydrolase (rxn03419_c0), EC 3.5.4.16
   H2O + Formamidopyrimidine nucleoside triphosphate <=> H+ + Formate + 2,5-Diaminopyrimidine nucleoside triphosphate  (cytosol)
   Genes: CM170637_1_179

3. 2,5-Diaminopyrimidine nucleoside triphosphate mutase (rxn03421_c0), EC 3.5.4.16
   2,5-Diaminopyrimidine nucleoside triphosphate <=> 2,5-Diamino-6-(5'-triphosphoryl-3',4'-trihydroxy-2'-oxopentyl)- amino-4-oxopyrimidine  (cytosol)
   Genes: CM170637_1_179

4. 2-Amino-4-hydroxy-6-(erythro-1,2,3-trihydroxypropyl) dihydropteridine triphosphate hydrolase (rxn03174_c0), EC 3.5.4.16
   2,5-Diamino-6-(5'-triphosphoryl-3',4'-trihydroxy-2'-oxopentyl)- amino-4-oxopyrimidine => H2O + 7,8-Dihydroneopterin 3'-triphosphate  (cytosol)
   Genes: CM170637_1_179

5. GTP 8,9-hydrolase (rxn00302_c0), EC 3.5.4.16
   H2O + GTP => H+ + Formamidopyrimidine nucleoside triphosphate  (cytosol)
   Genes: CM170637_1_179